Biosynthesis of nucleotide sugars - Monodelphis domestica (gray short-tailed opossum)
KEGG pathway mdo01250
Organism: Monodelphis domestica (gray short-tailed opossum) (Eukaryotes > Animals > Mammals > Didelphimorphia)
The steps and any description are KEGG's general ones. This genome's genes are matched to them by orthology.
Class: Pathway map

CMP-Neu5Ac/Neu5Gc biosynthesis, animals, UDP-GlcNAc => CMP-Neu5Ac => CMP-Neu5Gc (module M00955, complete in this genome):
1. UDP-N-acetyl-alpha-D-glucosamine => N-Acetyl-D-mannosamine. UDP-N-acetyl-alpha-D-glucosamine + H2O <=> N-Acetyl-D-mannosamine + UDP (R00414, EC 3.2.1.183). Catalysed by bifunctional UDP-N-acetylglucosamine 2-epimerase / N-acetylmannosamine kinase: GNE (100017383).
2. N-Acetyl-D-mannosamine => N-Acetyl-D-mannosamine 6-phosphate. ATP + N-Acetyl-D-mannosamine <=> ADP + N-Acetyl-D-mannosamine 6-phosphate (R02705, EC 2.7.1.60). Catalysed by bifunctional UDP-N-acetylglucosamine 2-epimerase / N-acetylmannosamine kinase: GNE.
3. N-Acetyl-D-mannosamine 6-phosphate => N-Acetylneuraminate 9-phosphate. N-Acetylneuraminate 9-phosphate + Orthophosphate <=> N-Acetyl-D-mannosamine 6-phosphate + Phosphoenolpyruvate + H2O (R04435, EC 2.5.1.56, 2.5.1.57). Catalysed by sialic acid synthase: NANS (100014569).
4. N-Acetylneuraminate 9-phosphate => N-Acetylneuraminate. N-Acetylneuraminate 9-phosphate + H2O <=> N-Acetylneuraminate + Orthophosphate (R01805, EC 3.1.3.29). Catalysed by N-acylneuraminate-9-phosphatase: NANP (100033221).
5. N-Acetylneuraminate <=> CMP-N-acetylneuraminate. CTP + N-Acetylneuraminate <=> Diphosphate + CMP-N-acetylneuraminate (R01117, EC 2.7.7.43). Catalysed by N-acylneuraminate/3-deoxy-D-glycero-D-galacto-nononate cytidylyltransferase: CMAS (100010366).
6. CMP-N-acetylneuraminate <=> CMP-N-glycoloylneuraminate. CMP-N-acetylneuraminate + 2 Ferrocytochrome b5 + Oxygen + 2 H+ <=> CMP-N-glycoloylneuraminate + 2 Ferricytochrome b5 + H2O (R01115, EC 1.14.18.2). Catalysed by CMP-N-acetylneuraminate monooxygenase: 100024047.

UDP-GlcNAc biosynthesis, eukaryotes, Fru-6P => UDP-GlcNAc (module M00892, complete in this genome):
1. D-Fructose 6-phosphate => D-Glucosamine 6-phosphate. L-Glutamine + D-Fructose 6-phosphate <=> L-Glutamate + D-Glucosamine 6-phosphate (R00768, EC 2.6.1.16). Catalysed by glutamine---fructose-6-phosphate transaminase (isomerizing): GFPT2 (100032060), GFPT1 (100032751).
2. D-Glucosamine 6-phosphate => N-Acetyl-D-glucosamine 6-phosphate. Acetyl-CoA + D-Glucosamine 6-phosphate <=> CoA + N-Acetyl-D-glucosamine 6-phosphate (R02058, EC 2.3.1.4). Catalysed by glucosamine-phosphate N-acetyltransferase: GNPNAT1 (100015243).
3. N-Acetyl-D-glucosamine 6-phosphate <=> N-Acetyl-alpha-D-glucosamine 1-phosphate (R08193, EC 5.4.2.3). Catalysed by phosphoacetylglucosamine mutase: PGM3 (100024340).
4. N-Acetyl-alpha-D-glucosamine 1-phosphate => UDP-N-acetyl-alpha-D-glucosamine. UTP + N-Acetyl-alpha-D-glucosamine 1-phosphate <=> Diphosphate + UDP-N-acetyl-alpha-D-glucosamine (R00416, EC 2.7.7.23). Catalysed by UDP-N-acetylglucosamine/UDP-N-acetylgalactosamine diphosphorylase: UAP1 (100012351), UAP1L1 (100022709).

UDP-Glc biosynthesis, Glc => UDP-Glc (module M00549, complete in this genome):
1. alpha-D-Glucose => alpha-D-Glucose 6-phosphate. ATP + alpha-D-Glucose <=> ADP + alpha-D-Glucose 6-phosphate (R01786, EC 2.7.1.1, 2.7.1.2). Catalysed by hexokinase: HKDC1 (100015984), HK1 (100031311), HK3 (100031793), HK2 (100032849); glucokinase: GCK (100030125).
2. alpha-D-Glucose 6-phosphate => D-Glucose 1-phosphate. D-Glucose 1-phosphate <=> alpha-D-Glucose 6-phosphate (R00959, EC 5.4.2.2). Catalysed by phosphoglucomutase: PGM1 (100031421); phosphoglucomutase / phosphopentomutase: PGM2 (100022672), 100027227.
3. D-Glucose 1-phosphate => UDP-glucose. UTP + D-Glucose 1-phosphate <=> Diphosphate + UDP-glucose (R00289, EC 2.7.7.9). Catalysed by UTP--glucose-1-phosphate uridylyltransferase: UGP2 (100033313).

GDP-Man biosynthesis, Man => GDP-Man (module M01015, complete in this genome):
1. D-Mannose => D-Mannose 6-phosphate. ATP + D-Mannose <=> ADP + D-Mannose 6-phosphate (R01326, EC 2.7.1.1). Catalysed by hexokinase: HKDC1, HK1, HK3, HK2.
2. D-Mannose 6-phosphate <=> D-Mannose 1-phosphate (R01818, EC 5.4.2.8). Catalysed by phosphomannomutase: PMM2 (100026124), PMM1 (100028832), 103093859.
3. D-Mannose 1-phosphate => GDP-mannose. GTP + D-Mannose 1-phosphate <=> Diphosphate + GDP-mannose (R00885, EC 2.7.7.13). Catalysed by mannose-1-phosphate guanylyltransferase: GMPPA (100009924), GMPPB (100028039).

UDP-Gal biosynthesis, Gal => UDP-Gal (module M00554, complete in this genome):
1. alpha-D-Galactose => alpha-D-Galactose 1-phosphate. ATP + alpha-D-Galactose <=> ADP + alpha-D-Galactose 1-phosphate (R01092, EC 2.7.1.6). Catalysed by galactokinase: GALK1 (100027229).
2. alpha-D-Galactose 1-phosphate => UDP-alpha-D-galactose. UDP-glucose + alpha-D-Galactose 1-phosphate <=> D-Glucose 1-phosphate + UDP-alpha-D-galactose (R00955, EC 2.7.7.12). Catalysed by UDPglucose--hexose-1-phosphate uridylyltransferase: GALT (100618488).

GDP-L-Fuc biosynthesis, GDP-Man => GDP-L-Fuc (module M01016, complete in this genome):
1. GDP-mannose => GDP-4-dehydro-6-deoxy-D-mannose. GDP-mannose <=> GDP-4-dehydro-6-deoxy-D-mannose + H2O (R00888, EC 4.2.1.47). Catalysed by GDPmannose 4,6-dehydratase: GMDS (100028966).
2. GDP-4-dehydro-6-deoxy-D-mannose => GDP-L-fucose. GDP-L-fucose + NADP+ <=> GDP-4-dehydro-6-deoxy-D-mannose + NADPH + H+ (R05692, EC 1.1.1.271). Catalysed by GDP-L-fucose synthase: GFUS (100020354).

GDP-L-Fuc biosynthesis, L-Fuc => GDP-L-Fuc (module M01001, complete in this genome):
1. L-Fucose => L-Fucose 1-phosphate. ATP + L-Fucose <=> ADP + L-Fucose 1-phosphate (R03161, EC 2.7.1.52). Catalysed by fucokinase: FCSK (100617318).
2. L-Fucose 1-phosphate => GDP-L-fucose. GTP + L-Fucose 1-phosphate <=> Diphosphate + GDP-L-fucose (R01951, EC 2.7.7.30). Catalysed by fucose-1-phosphate guanylyltransferase: FPGT (100533988).

UDP-Xyl/L-Ara biosynthesis, UDP-Glc => UDP-Xyl => UDP-L-Ala (module M00997, partly present):
1. UDP-glucose => UDP-glucuronate. UDP-glucose + H2O + 2 NAD+ <=> UDP-glucuronate + 2 NADH + 2 H+ (R00286, EC 1.1.1.22). Catalysed by UDPglucose 6-dehydrogenase: UGDH (100016058).
2. UDP-glucuronate => UDP-D-xylose. UDP-glucuronate <=> UDP-D-xylose + CO2 (R01384, EC 4.1.1.35). Catalysed by UDP-glucuronate decarboxylase: UXS1 (100019158).
3. UDP-D-xylose <=> UDP-L-arabinose. Reaction R01473. No gene is listed for this step.

Further reactions:
  dTDP-glucose => dTDP-4-oxo-6-deoxy-D-glucose. dTDP-glucose <=> dTDP-4-oxo-6-deoxy-D-glucose + H2O (R06513, EC 4.2.1.46). Catalysed by dTDP-glucose 4,6-dehydratase: TGDS (100027223).
  D-Fructose 6-phosphate <=> D-Mannose 6-phosphate. D-Mannose 6-phosphate <=> D-Fructose 6-phosphate (R00772, EC 5.3.1.8). Catalysed by mannose-6-phosphate isomerase: MPI (100030023).
  N-Acetyl-alpha-D-galactosamine 1-phosphate => UDP-N-acetyl-D-galactosamine. UTP + N-Acetyl-alpha-D-galactosamine 1-phosphate <=> Diphosphate + UDP-N-acetyl-D-galactosamine (R10183, EC 2.7.7.83). Catalysed by UDP-N-acetylglucosamine/UDP-N-acetylgalactosamine diphosphorylase: UAP1, UAP1L1.
  D-Mannose 6-phosphate => 3-Deoxy-D-glycero-D-galacto-non-2-ulopyranosonate 9-phosphate. Phosphoenolpyruvate + D-Mannose 6-phosphate + H2O <=> 3-Deoxy-D-glycero-D-galacto-non-2-ulopyranosonate 9-phosphate + Orthophosphate (R11439, EC 2.5.1.132). Catalysed by sialic acid synthase: NANS.
  3-Deoxy-D-glycero-D-galacto-non-2-ulopyranosonate => CMP-3-deoxy-D-glycero-D-galacto-non-2-ulopyranosonate. CTP + 3-Deoxy-D-glycero-D-galacto-non-2-ulopyranosonate <=> Diphosphate + CMP-3-deoxy-D-glycero-D-galacto-non-2-ulopyranosonate (R11441, EC 2.7.7.92). Catalysed by N-acylneuraminate/3-deoxy-D-glycero-D-galacto-nononate cytidylyltransferase: CMAS.
  myo-Inositol => D-Glucuronate. myo-Inositol + Oxygen <=> D-Glucuronate + H2O (R01184, EC 1.13.99.1). Catalysed by inositol oxygenase: MIOX (100011664).
  N-Acetyl-D-glucosamine => N-Acetyl-D-glucosamine 6-phosphate. ATP + N-Acetyl-D-glucosamine <=> ADP + N-Acetyl-D-glucosamine 6-phosphate (R01201, EC 2.7.1.59). Catalysed by N-acetylglucosamine kinase: NAGK (100011611).
  UDP-glucose <=> UDP-alpha-D-galactose (R00291, EC 5.1.3.2). Catalysed by UDP-glucose 4-epimerase: GALE (100010009).
  alpha-D-Glucose 6-phosphate <=> D-Fructose 6-phosphate (R13199, EC 5.3.1.9). Catalysed by glucose-6-phosphate isomerase: GPI (100011318).
  D-Fructose => D-Fructose 6-phosphate. ATP + D-Fructose <=> ADP + D-Fructose 6-phosphate (R00760, EC 2.7.1.1). Catalysed by hexokinase: HKDC1, HK1, HK3, HK2.
  D-Glucosamine => D-Glucosamine 6-phosphate. ATP + D-Glucosamine <=> ADP + D-Glucosamine 6-phosphate (R01961, EC 2.7.1.1). Catalysed by hexokinase: HKDC1, HK1, HK3, HK2.
  N-Acetyl-D-galactosamine => N-Acetyl-alpha-D-galactosamine 1-phosphate. N-Acetyl-D-galactosamine + ATP <=> N-Acetyl-alpha-D-galactosamine 1-phosphate + ADP (R08967, EC 2.7.1.157). Catalysed by N-acetylgalactosamine kinase: GALK2 (100025887).

Modules complete in this genome:
  UDP-Glc biosynthesis, Glc => UDP-Glc (M00549)
  UDP-Gal biosynthesis, Gal => UDP-Gal (M00554)
  UDP-GlcNAc biosynthesis, eukaryotes, Fru-6P => UDP-GlcNAc (M00892)
  CMP-Neu5Ac/Neu5Gc biosynthesis, animals, UDP-GlcNAc => CMP-Neu5Ac => CMP-Neu5Gc (M00955)
  GDP-L-Fuc biosynthesis, GDP-Man => GDP-L-Fuc (M01016)
  UDP-GlcNAc biosynthesis, GlcNAc => UDP-GlcNAc (M01003)
  GDP-Man biosynthesis, Man => GDP-Man (M01015)
  GDP-L-Fuc biosynthesis, L-Fuc => GDP-L-Fuc (M01001)
  GDP-Man biosynthesis, Fru-6P => GDP-Man (M01000)
